Citrate cycle (TCA cycle) in Lactiplantibacillus plantarum WCFS1
Subsystem of model_lp7 (SystemsBioinformatics/pub-data), a genome-scale metabolic model of Lactiplantibacillus plantarum WCFS1. It holds 8 reactions and 10 genes.

1. R01082 ((S)-Malate<=>Fumarate+H2O)
   (S)-Malate <-> Fumarate + H2O  (C 00001)
   Genes: lp_1112

2. R02164 (Quinone+Succinate<=>Hydroquinone+Fumarate)
   Quinone + Succinate <-> Hydroquinone + Fumarate  (C 00001)
   Genes: lp_1425 or lp_0055

3. R07618 (EnzymeN6-(dihydrolipoyl)lysine+NAD+<=>EnzymeN6-(lipoyl)lysine+NADH+H+)
   NAD+ + Enzyme N6-(dihydrolipoyl)lysine <-> Enzyme N6-(lipoyl)lysine + H+ + NADH  (C 00001)
   Genes: lp_2151

4. R03270 (2-(alpha-Hydroxyethyl)thiaminediphosphate+EnzymeN6-(lipoyl)lysine<=>[Dihydrolipoyllysine-residueacetyltransferase]S-acetyldihydrolipoyllysine+Thiamindiphosphate)
   2-(alpha-Hydroxyethyl)thiamine diphosphate + Enzyme N6-(lipoyl)lysine <-> Thiamin diphosphate + [Dihydrolipoyllysine-residue acetyltransferase] S-acetyldihydrolipoyllysine  (C 00001)
   Genes: lp_2153 or lp_2154

5. R00014 (Pyruvate+Thiamindiphosphate<=>2-(alpha-Hydroxyethyl)thiaminediphosphate+CO2)
   Thiamin diphosphate + Pyruvate <-> 2-(alpha-Hydroxyethyl)thiamine diphosphate + CO2  (C 00001)
   Genes: lp_2153 or lp_1005 or lp_2154

6. R00344 (ATP+Pyruvate+HCO3-<=>ADP+Orthophosphate+Oxaloacetate)
   Pyruvate + HCO3- + ATP <-> Oxaloacetate + ADP + Orthophosphate  (C 00001)
   Genes: lp_2136

7. R00341 (ATP+Oxaloacetate<=>ADP+Phosphoenolpyruvate+CO2)
   Oxaloacetate + ATP <-> Phosphoenolpyruvate + CO2 + ADP  (C 00001)
   Genes: lp_3418

8. R00342 ((S)-Malate+NAD+<=>Oxaloacetate+NADH+H+)
   (S)-Malate + NAD+ <-> Oxaloacetate + H+ + NADH  (C 00001)
   Genes: lp_3150